One subsystem of Model Exported from COBRA Toolbox (hongzhonglu/yeast_GEM_multi_omics_analysis), a genome-scale metabolic model of Saccharomyces cerevisiae S288C: 14 reactions and 12 genes.

1. thiosulfate:cyanide sulfurtranserase
   hydrogen cyanide + thiosulfate <=> 2 H+ + sulphite + thiocyanate  (cytoplasm)
   Genes: TUM1 [YOR251C] or RDL1 [YOR285W] or RDL2 [YOR286W]
   Note: added after new annotation (PR #142) | MetaNetX ID curated (PR #220) | model.S(606,3687) curated (PR #222)

2. hypotaurine:NAD+ oxidoreductase
   H2O + NAD + hypotaurine => H+ + NADH + taurine  (cytoplasm)

3. taurine dioxygenase
   2-oxoglutarate + oxygen + taurine => aminoacetaldehyde + CO2 + H+ + succinate + sulphite  (cytoplasm)
   Genes: JLP1 [YLL057C]

4. alkanesulfonate dioxygenase
   2-oxoglutarate + oxygen + alkanesulfonate <=> aminoacetaldehyde + CO2 + succinate + sulphite  (cytoplasm)
   Genes: JLP1 [YLL057C]
   Note: Sulfur volatiles curation (PR #296)

5. sulfite reductase (NADPH2)
   4 H+ + 3 NADPH + sulphite => 3 H2O + hydrogen sulfide + 3 NADP(+)  (cytoplasm)
   Genes: MET10 [YFR030W] and MET5 [YJR137C]
   Note: model.S(601,786) curated (PR #222)

6. Hydrogen sulfide oxidation
   hydrogen sulfide + 2 oxygen => H+ + sulphate  (cytoplasm)
   Note: added after the Biolog update (PR #149); general sulfur metabolism_S Source

7. sulfate adenylyltransferase (ADP)
   ADP + H+ + sulphate => 5'-adenylyl sulfate + phosphate  (cytoplasm)
   Genes: APA1 [YCL050C]

8. adenylyl-sulfate kinase
   5'-adenylyl sulfate + ATP => 3'-phospho-5'-adenylyl sulfate + ADP + H+  (cytoplasm)
   Genes: MET14 [YKL001C]

9. phosphoadenylyl-sulfate reductase (thioredoxin)
   3'-phospho-5'-adenylyl sulfate + TRX1 => adenosine 3',5'-bismonophosphate + H+ + sulphite + TRX1 disulphide  (cytoplasm)
   Genes: (TRX2 [YGR209C] and MET16 [YPR167C]) or (TRX1 [YLR043C] and MET16 [YPR167C])
   Note: model.S(601,680) curated (PR #222)

10. 3',5'-bisphosphate nucleotidase
   adenosine 3',5'-bismonophosphate + H2O => AMP + phosphate  (cytoplasm)
   Genes: MET22 [YOL064C]

11. 3-mercaptopyruvate sulfurtransferase
   TRX1 + 3-mercaptopyruvate <=> hydrogen sulfide + pyruvate + TRX1 disulphide  (cytoplasm)
   Genes: TUM1 [YOR251C]
   Note: Sulfur volatiles curation (PR #296)

12. trithionate thiosulfohydrolase
   H2O + trithionate <=> sulphate + thiosulfate  (cytoplasm)
   Note: Sulfur volatiles curation (PR #296)

13. FMNH2-dependent alkanesulfonate monooxygenase
   FMNH2 + oxygen + 2-hydroxyethane-1-sulfonate => FMN + glycolaldehyde + 2 H+ + H2O + sulphite  (cytoplasm)

14. L-cysteine:2-oxoglutarate aminotransferase
   2-oxoglutarate + L-cysteine <=> L-glutamate + 3-mercaptopyruvate  (cytoplasm)
   Note: Sulfur volatiles curation (PR #296)

Genes: MET22, MET14, TRX2, MET16, TRX1, APA1, MET10, MET5, JLP1, TUM1, RDL1, RDL2

Subsystem: Sulfur metabolism